566.7 (emmamglass/ProbioticsAndWomensHealth): Lipoic acid metabolism
Organism: Pseudescherichia vulneris
3 reactions and 3 genes.
The model file names no subsystems; reactions are grouped by the subsystem or pathway that their identifiers have in BiGG, VMH, KEGG or MetaCyc, so a group may be only a fragment of its pathway.
Identifiers like lei:C2U54_11020 are KEGG genes, often of other species, which seem to stand in for this genome's matching genes.

1. octanoyl-[acp]:protein N6-octanoyltransferase (rxn07580_c), EC 2.3.1.181
   Apoprotein + Octanoyl-ACP <-> Protein N6-(octanoyl)lysine + ACP + H+  (cytosol)
   Genes: lei:C2U54_11020

2. ATP:lipoate adenylyltransferase (rxn15699_c), EC 2.7.7.63
   (R)-Lipoic acid + ATP -> PPi + Lipoyl-AMP  (cytosol)
   Genes: ece:Z5988 or esh:C1N69_03090

3. rxn07585 (rxn07585_c), EC 2.7.7.63
   Lipoyl-AMP + Apoprotein <-> Protein N6-(lipoyl)lysine + AMP + 2 H+  (cytosol)
   Genes: ece:Z5988 or esh:C1N69_03090